One subsystem of bin_51_operams (gzampieri/coco_paper), a genome-scale metabolic model of an organism or community that the file does not name: 6 reactions and 7 genes.
The model file names no subsystems; reactions are grouped by the subsystem or pathway that their identifiers have in BiGG, VMH, KEGG or MetaCyc, so a group may be only a fragment of its pathway.

reaction | equation | compartment | EC | gene rule | PMID
Alanine racemase | L-Alanine <-> D-Alanine | cytosol | 5.1.1.1 | bin_51_operams__6_71 | -
L-alanine transaminase | 2-Oxoglutarate + L-Alanine <-> L-Glutamate + Pyruvate | cytosol | 2.6.1.2 | bin_51_operams__1_210 | -
Aspartate transaminase | 2-Oxoglutarate + L-Aspartate <-> L-Glutamate + Oxaloacetate | cytosol | 2.6.1.1 | bin_51_operams__5_119 | -
Aspartate semialdehyde dehydrogenase  irreversible | 4-Phospho-L-aspartate + H+ + NADPH -> L-Aspartate 4-semialdehyde + NADP+ + Phosphate | cytosol | 1.2.1.11 | bin_51_operams__23_20 | -
Asparagine synthase (glutamine-hydrolysing) | L-Aspartate + ATP + L-Glutamine + H2O -> AMP + L-Asparagine + L-Glutamate + H+ + Diphosphate | cytosol | 6.3.5.4 | bin_51_operams__14_18 or bin_51_operams__14_22 | -
L-aspartate oxidase | L-Aspartate + H2O + O2 -> Hydrogen peroxide + Ammonium + Oxaloacetate | cytosol | 1.4.3.2 | bin_51_operams__4_61 | -

Genes: bin_51_operams__6_71, bin_51_operams__1_210, bin_51_operams__23_20, bin_51_operams__14_18, bin_51_operams__14_22, bin_51_operams__4_61, bin_51_operams__5_119

Subsystem: Alanine and Aspartate Metabolism